Organism: Bos taurus
Category: Metabolic
Propagated by homology from PW020940

Description
A triglyceride (TG, triacylglycerol, TAG, or triacylglyceride) is an ester derived from glycerol and three fatty acids. Triglycerides are the main constituents of body fat in humans and other animals, as well as vegetable fat. They are also present in the blood to enable the bidirectional transference of adipose fat and blood glucose from the liver, and are a major component of human skin oils. (Wikipedia) De novo biosynthesis of triglycerides is also known as the phosphatidic acid pathway, and it is mainly associated with the liver and adipose tissue. All membrane-localized enzymes are coloured dark green in the image. First, dihydroxyacetone phosphate (or glycerone phosphate) from glycolysis is used by the cytosolic enzyme glycerol-3-phosphate dehydrogenase [NAD(+)] to synthesize sn-glycerol 3-phosphate. Second, the mitochondrial outer membrane enzyme glycerol-3-phosphate acyltransferase esterifies an acyl-group to the sn-1 position of sn-glycerol 3-phosphate to form 1-acyl-sn-glycerol 3-phosphate (lysophosphatidic acid or LPA). The next three steps are localized to the endoplasmic reticulum membrane. The enzyme 1-acyl-sn-glycerol-3-phosphate acyltransferase converts LPA into phosphatidic acid (1,2-diacyl-sn-glycerol 3-phosphate) by esterifying an acyl-group to the sn-2 position of the glycerol backbone. Next, magnesium-dependent phosphatidate phosphatase catalyzes the conversion of phosphatidic acid into diacylglycerol. Last, the enzyme diacylglycerol O-acyltransferase synthesizes triacylglycerol from diacylglycerol and a fatty acyl-CoA.

Reactions among these elements
1. Dihydroxyacetone phosphate + NADH => Glycerol 3-phosphate + NAD; catalysed by Glycerol-3-phosphate dehydrogenase [NAD(+)], cytoplasmic (GPD1)
2. Docosanoyl-CoA + Glycerol 3-phosphate => Coenzyme A + LysoPA(22:0/0:0); catalysed by Glycerol-3-phosphate acyltransferase (GNPAT)
3. LysoPA(22:0/0:0) + Docosahexaenoyl-CoA => Coenzyme A + PA(22:0/22:6(4Z,7Z,10Z,13Z,16Z,19Z)); catalysed by 1-Acyl-sn-glycerol-3-phosphate acyltransferase (AGPAT1)
4. PA(22:0/22:6(4Z,7Z,10Z,13Z,16Z,19Z)) + Water => DG(22:0/22:6(4Z,7Z,10Z,13Z,16Z,19Z)/0:0) + Phosphate; catalysed by Phosphatidate phosphatase
5. DG(22:0/22:6(4Z,7Z,10Z,13Z,16Z,19Z)/0:0) + Osbondoyl-CoA => TG(22:0/22:6(4Z,7Z,10Z,13Z,16Z,19Z)/22:5(4Z,7Z,10Z,13Z,16Z)) + Coenzyme A; catalysed by Diacylglycerol O-acyltransferase

Proteins
Glycerol-3-phosphate dehydrogenase [NAD(+)], cytoplasmic (GPD1, Q5EA88)

Metabolites
Coenzyme A; DG(22:0/22:6(4Z,7Z,10Z,13Z,16Z,19Z)/0:0); Dihydroxyacetone phosphate; Docosahexaenoyl-CoA; Docosanoyl-CoA; Glycerol 3-phosphate; Hydrogen Ion; LysoPA(22:0/0:0); NAD; NADH; Osbondoyl-CoA; PA(22:0/22:6(4Z,7Z,10Z,13Z,16Z,19Z)); Phosphate; TG(22:0/22:6(4Z,7Z,10Z,13Z,16Z,19Z)/22:5(4Z,7Z,10Z,13Z,16Z)); Water

Pathway: De Novo Triacylglycerol Biosynthesis TG(22:0/22:6(4Z,7Z,10Z,13Z,16Z,19Z)/22:5(4Z,7Z,10Z,13Z,16Z)) (PW155263)